Fluorobenzoate degradation - Salmonella enterica subsp. enterica serovar Typhimurium var. 5- CFSAN001921
KEGG pathway setc00364
Organism: Salmonella enterica subsp. enterica serovar Typhimurium var. 5- CFSAN001921 (Prokaryotes > Bacteria > Enterobacteria > Salmonella)
The steps and any description are KEGG's general ones. This genome's genes are matched to them by orthology.
Class: Metabolism > Xenobiotics biodegradation and metabolism

Reactions
5-Fluoromuconolactone => 2-Maleylacetate. 5-Fluoromuconolactone + H2O <=> 2-Maleylacetate + Hydrofluoric acid (R08120, EC 3.1.1.45). Catalysed by carboxymethylenebutenolidase: CFSAN001921_20590.
4-Fluoromuconolactone => 2-Maleylacetate. 4-Fluoromuconolactone + H2O <=> 2-Maleylacetate + Hydrofluoric acid (R08121, EC 3.1.1.45). Catalysed by carboxymethylenebutenolidase: CFSAN001921_20590.
